AGORA2 Escherichia coli KTE124: genome-scale metabolic model of Escherichia coli KTE124 (version 2.01)
AGORA2 reconstructs the metabolism of human-associated microbes: drafts from KBase/ModelSEED refined with the DEMETER pipeline (Heinken et al. 2023, PMID 36658342).

The model has 3564 reactions, 3097 metabolites and 1456 genes. Metabolites by compartment: cytosol 1995, extracellular space 551, periplasm 551.

Subsystems (reactions, genes):
- Transport, periplasmatic: 1137, 0
- Exchange/demand reaction: 572, 116
- Glycerophospholipid metabolism: 204, 77
- Drug metabolism: 182, 4
- Fatty acid synthesis: 133, 15
- Nucleotide interconversion: 86, 77
- Arginine and proline metabolism: 45, 72
- Reactions with no subsystem: 41, 19
- Cell wall biosynthesis: 40, 39
- Glycolysis/gluconeogenesis: 38, 71
- Pyruvate metabolism: 34, 84
- Xenobiotics metabolism: 34, 42
- Valine, leucine, and isoleucine metabolism: 31, 39
- Pentose phosphate pathway: 31, 50
- Lipopolysaccharide biosynthesis: 31, 35
- Pentose and glucuronate interconversions: 30, 60
- Methionine and cysteine metabolism: 30, 45
- Folate metabolism: 29, 32
- Fructose and mannose metabolism: 29, 61
- Ubiquinone and other terpenoid-quinone biosynthesis: 28, 17
- Citric acid cycle: 26, 47
- Starch and sucrose metabolism: 26, 28
- Flavonoid, isoflavonoid, and polyphenol metabolism: 23, 21
- Glycine, serine, alanine, and threonine metabolism: 23, 45
- Pyrimidine synthesis: 23, 22
- Fatty acid oxidation: 22, 25
- Lysine metabolism: 21, 25
- Glyoxylate and dicarboxylate metabolism: 20, 39
- Vitamin B12 metabolism: 20, 13
- NAD metabolism: 20, 31
- Terpenoid backbone biosynthesis: 20, 17
- Phenylalanine metabolism: 20, 28
- Biotin metabolism: 19, 12
- Tryptophan metabolism: 18, 29
- Aminosugar metabolism: 18, 34
- Peptide metabolism: 18, 10
- Purine catabolism: 17, 29
- Miscellaneous: 17, 30
- Pyrimidine catabolism: 16, 22
- Propanoate metabolism: 16, 33
- Vitamin B2 metabolism: 16, 23
- Histidine metabolism: 16, 17
- Vitamin B6 metabolism: 15, 22
- Sulfur metabolism: 15, 24
- Thiamine metabolism: 15, 23
- Galactose metabolism: 15, 24
- CoA synthesis: 13, 11
- Purine synthesis: 13, 15
- Sphingolipid metabolism: 13, 8
- Glutathione metabolism: 12, 24
- Glutamate metabolism: 12, 20
- Alanine and aspartate metabolism: 12, 19
- Butanoate metabolism: 11, 13
- Inositol phosphate metabolism: 11, 10
- Tyrosine metabolism: 9, 23
- Heme synthesis: 9, 11
- Ascorbate and aldarate metabolism: 8, 13
- Beta-alanine metabolism: 8, 17
- Urea cycle: 8, 18
- N-glycan degradation: 7, 8
- Bile acid metabolism: 6, 2
- Nucleotide sugar metabolism: 6, 18
- Others: 6, 8
- Methane metabolism: 5, 6
- Plant polysaccharide degradation: 5, 4
- Cholesterol metabolism: 5, 5
- O-glycan degradation: 5, 3
- Unassigned: 5, 8
- Aminobenzoate degradation: 4, 6
- Nucleotide salvage pathway: 4, 6
- Phenylpropanoid biosynthesis: 4, 2
- Squalene and cholesterol synthesis: 4, 7
- Primary amine metabolism: 4, 6
- Geraniol degradation: 4, 11
- Nitrogen metabolism: 4, 4
- Vitamin A metabolism: 4, 15
- Zeatin biosynthesis: 3, 4
- Fluorobenzoate degradation: 3, 1
- Benzoate degradation: 3, 2
- Steroid metabolism: 3, 5
- Tetrahydrobiopterin metabolism: 3, 2
- Fatty acid biosynthesis: 3, 2
- Taurine and hypotaurine metabolism: 3, 7
- ROS detoxification: 3, 9
- Toluene degradation: 2, 3
- Atrazine degradation: 2, 2
- Oxidative phosphorylation: 2, 3
- Biosynthesis of siderophore group nonribosomal peptides: 2, 5
- Diterpenoid biosynthesis: 2, 1
- tRNA Charging: 2, 3
- Bile acid synthesis: 2, 13
- Histone phosphorylation: 2, 5
- Limonene and pinene degradation: 2, 3
- Naphthalene degradation: 2, 5
- CoA catabolism: 2, 3
- Isoquinoline alkaloid biosynthesis: 2, 2
- Selenoamino acid metabolism: 2, 6
- Carbon fixation pathways in prokaryotes: 1, 5
- Glycine, serine and threonine metabolism: 1, 1
- Ether lipid metabolism: 1, 1
- Transport, extracellular: 1, 0
- C5-branched dibasic acid metabolism: 1, 2
- Nicotine degradation: 1, 1
- Heparan sulfate degradation: 1, 1
- Glycosphingolipid metabolism: 1, 2
- Arachidonic acid metabolism: 1, 2
- D-Arginine and D-ornithine metabolism: 1, 2
- Cyanoamino acid metabolism: 1, 2
- Lipoate metabolism: 1, 2
- Carbon fixation in photosynthetic organisms: 1, 1